One subsystem of 862515.4 (emmamglass/ProbioticsAndWomensHealth), a genome-scale metabolic model of Hoylesella marshii DSM 16973 = JCM 13450: 8 reactions and 11 genes.
The model file names no subsystems; reactions are grouped by the subsystem or pathway that their identifiers have in BiGG, VMH, KEGG or MetaCyc, so a group may be only a fragment of its pathway.
The model names genes by KEGG entries, such as paeh:H70357_21090. These are probably homologs, not this organism's own genes.

1. (R)-S-Lactoylglutathione methylglyoxal-lyase (isomerizing), EC 4.4.1.5
   (R)-S-Lactoylglutathione <-> GSH + 2-Oxopropanal  (cytosol)
   Genes: paeh:H70357_21090 or lbw:C3V36_00490

2. Glyoxalase Ii, EC 3.1.2.6
   H2O + (R)-S-Lactoylglutathione <-> D-Lactate + GSH + H+  (cytosol)
   Genes: gmo:NCTC11323_00390 or bpf:BpOF4_13440 or peo:AS203_06735

3. Malate Dehydrogenase (Oxaloacetate Decarboxylating) (Nadp+), EC 1.1.1.40
   L-Malate + NADP <-> NADPH + CO2 + Pyruvate  (cytosol)
   Genes: peo:AS203_09765

4. Ppdk, EC 2.7.9.1
   Pyruvate + ATP + Phosphate -> Phosphoenolpyruvate + PPi + AMP + 2 H+  (cytosol)
   Genes: poc:NCTC13071_01498

5. NTP:pyruvate O2-phosphotransferase, EC 2.7.1.40
   NTP + Pyruvate <-> NDP + Phosphoenolpyruvate + H+  (cytosol)
   Genes: pdn:HMPREF9137_0096

6. ATP:acetate adenylyltransferase, EC 6.2.1.1
   Acetate + ATP -> Acetyl adenylate + PPi  (cytosol)
   Genes: rch:RUM_09930 or peo:AS203_10870

7. Acetyl Adenylate:Coa Acetyltransferase, EC 6.2.1.1
   CoA + Acetyl adenylate <-> AMP + Acetyl-CoA + H+  (cytosol)
   Genes: rch:RUM_09930 or peo:AS203_10870

8. Acetyl-CoA hydrolase, EC 3.1.2.1
   H2O + Acetyl-CoA -> CoA + Acetate + H+  (cytosol)
   Genes: lby:Lbys_1257

Genes: poc:NCTC13071_01498, paeh:H70357_21090, lbw:C3V36_00490, pdn:HMPREF9137_0096, peo:AS203_09765, gmo:NCTC11323_00390, bpf:BpOF4_13440, peo:AS203_06735, rch:RUM_09930, peo:AS203_10870, lby:Lbys_1257

Subsystem: Pyruvate metabolism